One subsystem of Lactobacillus sp. HMSC073B09 (Tjmoutinho/Lactobacillus), a genome-scale metabolic model of Lactobacillus sp. HMSC073B09: 12 reactions and 13 genes.
The model file names no subsystems; reactions are grouped by the subsystem or pathway that their identifiers have in BiGG, VMH, KEGG or MetaCyc, so a group may be only a fragment of its pathway.

1. ATP:alpha-D-glucose-1-phosphate adenylyltransferase, EC 2.7.7.27
   ATP + Glucose-1-phosphate <=> PPi + ADPglucose  (cytosol)
   Genes: 1739438_._3_._peg_._2105 and 1739438_._3_._peg_._2106

2. alpha,alpha-Trehalose:orthophosphate beta-D-glucosyltransferase, EC 2.4.1.64
   Phosphate + TRHL <=> D-Glucose + beta-D-Glucose 1-phosphate  (cytosol)
   Genes: 1739438_._3_._peg_._1990

3. Maltose:phosphate 1-beta-D-glucosyltransferase, EC 2.4.1.8
   Phosphate + Maltose <=> D-Glucose + beta-D-Glucose 1-phosphate  (cytosol)
   Genes: 1739438_._3_._peg_._1990

4. alpha,alpha-Trehalose-6-phosphate phosphoglucohydrolase, EC 3.2.1.122, 3.2.1.93
   H2O + Trehalose 6-phosphate <=> D-Glucose + D-glucose-6-phosphate  (cytosol)
   Genes: 1739438_._3_._peg_._1535

5. Maltodextrin glucosidase (maltotriose), EC 2.4.1.8, 3.2.1.20
   H2O + Amylotriose <=> D-Glucose + Maltose  (cytosol)
   Genes: 1739438_._3_._peg_._1509

6. alpha,alpha-Trehalose glucohydrolase, EC 3.2.1.28
   H2O + TRHL <=> 2 D-Glucose  (cytosol)
   Genes: 1739438_._3_._peg_._160

7. maltose glucohydrolase, EC 3.2.1.20
   H2O + Maltose => 2 D-Glucose  (cytosol)
   Genes: 1739438_._3_._peg_._1509 or (1739438_._3_._peg_._118 or 1739438_._3_._peg_._2)

8. beta-D-Glucose 1-phosphate 1,6-phosphomutase, EC 5.4.2.6
   beta-D-Glucose 1-phosphate <=> beta-D-Glucose 6-phosphate  (cytosol)
   Genes: 1739438_._3_._peg_._1989 or 1739438_._3_._peg_._1989

9. cellobiose glucohydrolase, EC 3.2.1.21
   H2O + CELB => 2 beta-D-Glucose  (cytosol)
   Genes: 1739438_._3_._peg_._1617

10. 3-phospho-D-glyceroyl-phosphate:alpha-D-glucose-1-phosphate 6-phosphotransferase, EC 2.7.1.106
   H+ + Glucose-1-phosphate + 1,3-Bisphospho-D-glycerate <=> 3-Phosphoglycerate + alpha-D-glucose-1,6-biphosphate  (cytosol)
   Genes: 1739438_._3_._peg_._257

11. Maltose-6'-phosphate 6-phosphoglucohydrolase, EC 3.2.1.122
   H2O + maltose-6-phosphate => D-Glucose + D-glucose-6-phosphate  (cytosol)
   Genes: 1739438_._3_._peg_._1494 or 1739438_._3_._peg_._873

12. cellobiose glucohydrolase, EC 3.2.1.21, 3.2.1.74
   H2O + CELB => 2 D-Glucose  (cytosol)
   Genes: 1739438_._3_._peg_._1617

Subsystem: Starch and sucrose metabolism